Biosynthesis of cofactors - Pygoscelis adeliae (Adelie penguin)
KEGG pathway padl01240
Organism: Pygoscelis adeliae (Adelie penguin) (Eukaryotes > Animals > Birds > other Neoaves)
Derived from the reference map by orthology, which does not show that the pathway is active here.
Only part of this genome's gene assignments is listed here.
Class: Pathway map

## Ubiquinone biosynthesis, eukaryotes, 4-hydroxybenzoate + polyprenyl-PP => ubiquinone (module M00128, complete in this genome)
(1) 4-Hydroxybenzoate + all-trans-Polyprenyl diphosphate => 4-Hydroxy-3-polyprenylbenzoate. all-trans-Polyprenyl diphosphate + 4-Hydroxybenzoate <=> 4-Hydroxy-3-polyprenylbenzoate + Diphosphate (R05000, EC 2.5.1.39). Catalysed by 4-hydroxybenzoate polyprenyltransferase: COQ2 (103919912).
(2) 4-Hydroxy-3-polyprenylbenzoate => 3,4-Dihydroxy-5-polyprenylbenzoate. 4-Hydroxy-3-polyprenylbenzoate + 2 Reduced [2Fe-2S] ferredoxin + Oxygen + 2 H+ <=> 3,4-Dihydroxy-5-polyprenylbenzoate + 2 Oxidized [2Fe-2S] ferredoxin + H2O (R08770, EC 1.14.15.45). Catalysed by 4-hydroxy-3-polyprenylbenzoate 5-hydroxylase / 2-methoxy-6-polyprenylphenol 4-hydroxylase: COQ6 (103913030).
(3) 3,4-Dihydroxy-5-polyprenylbenzoate => 3-Methoxy-4-hydroxy-5-polyprenylbenzoate. 3,4-Dihydroxy-5-polyprenylbenzoate + S-Adenosyl-L-methionine <=> 3-Methoxy-4-hydroxy-5-polyprenylbenzoate + S-Adenosyl-L-homocysteine (R08771, EC 2.1.1.114). Catalysed by polyprenyldihydroxybenzoate methyltransferase / 3-demethylubiquinol 3-O-methyltransferase: COQ3 (103913631).
(4) 3-Methoxy-4-hydroxy-5-polyprenylbenzoate => 2-Polyprenyl-6-methoxyphenol. 3-Methoxy-4-hydroxy-5-polyprenylbenzoate <=> 2-Polyprenyl-6-methoxyphenol + CO2 (R08772, EC 4.1.1.130). Catalysed by 4-hydroxy-3-methoxy-5-polyprenylbenzoate decarboxylase: COQ4 (103915394).
(5) 2-Polyprenyl-6-methoxyphenol => 2-Methoxy-6-all-trans-polyprenyl-1,4-benzoquinol. 2-Polyprenyl-6-methoxyphenol + 2 Reduced [2Fe-2S] ferredoxin + Oxygen + 2 H+ <=> 2-Methoxy-6-all-trans-polyprenyl-1,4-benzoquinol + 2 Oxidized [2Fe-2S] ferredoxin + H2O (R13426, EC 1.14.15.46). Catalysed by 4-hydroxy-3-polyprenylbenzoate 5-hydroxylase / 2-methoxy-6-polyprenylphenol 4-hydroxylase: COQ6.
(6) 2-Methoxy-6-all-trans-polyprenyl-1,4-benzoquinol => 5-Methoxy-2-methyl-3-(all-trans-polyprenyl)benzene-1,4-diol. S-Adenosyl-L-methionine + 2-Methoxy-6-all-trans-polyprenyl-1,4-benzoquinol <=> S-Adenosyl-L-homocysteine + 5-Methoxy-2-methyl-3-(all-trans-polyprenyl)benzene-1,4-diol (R09737, EC 2.1.1.201). Catalysed by 2-methoxy-6-polyprenyl-1,4-benzoquinol methylase: COQ5 (103922690).
(7) 5-Methoxy-2-methyl-3-(all-trans-polyprenyl)benzene-1,4-diol => 2-Polyprenyl-3-methyl-6-methoxy-1,4-benzoquinone. Reaction R13456.
(8) 2-Polyprenyl-3-methyl-6-methoxy-1,4-benzoquinone => 2-Polyprenyl-3-methyl-5-hydroxy-6-methoxy-1,4-benzoquinone. 2-Polyprenyl-3-methyl-6-methoxy-1,4-benzoquinone + NADH + Oxygen <=> 2-Polyprenyl-3-methyl-5-hydroxy-6-methoxy-1,4-benzoquinone + NAD+ + H2O (R13408, EC 1.14.13.253). Catalysed by 3-demethoxyubiquinone 3-hydroxylase (NADH): COQ7 (103917639).
(9) 2-Polyprenyl-3-methyl-5-hydroxy-6-methoxy-1,4-benzoquinone => Ubiquinone. 2-Polyprenyl-3-methyl-5-hydroxy-6-methoxy-1,4-benzoquinone + S-Adenosyl-L-methionine <=> Ubiquinone + S-Adenosyl-L-homocysteine (R08781, EC 2.1.1.64). Catalysed by polyprenyldihydroxybenzoate methyltransferase / 3-demethylubiquinol 3-O-methyltransferase: COQ3.

## Ascorbate biosynthesis, animals, glucose-1P => ascorbate (module M00129, complete in this genome)
(1) D-Glucose 1-phosphate => UDP-glucose. UTP + D-Glucose 1-phosphate <=> Diphosphate + UDP-glucose (R00289, EC 2.7.7.9). Catalysed by UTP--glucose-1-phosphate uridylyltransferase: UGP2 (103919578).
(2) UDP-glucose => UDP-glucuronate. UDP-glucose + H2O + 2 NAD+ <=> UDP-glucuronate + 2 NADH + 2 H+ (R00286, EC 1.1.1.22). Catalysed by UDPglucose 6-dehydrogenase: UGDH (103924011).
(3) UDP-glucuronate => beta-D-Glucuronoside. UDP-glucuronate + ROH <=> UDP + beta-D-Glucuronoside (R01383, EC 2.4.1.17). Catalysed by glucuronosyltransferase: 103914166, 103914224, 103916423, 103923450.
(4) beta-D-Glucuronoside => D-Glucuronate. H2O + beta-D-Glucuronoside <=> D-Glucuronate + Alcohol (R01478, EC 3.2.1.31). Catalysed by beta-glucuronidase: GUSB (103925609).
(5) D-Glucuronate => L-Gulonate. L-Gulonate + NADP+ <=> D-Glucuronate + NADPH + H+ (R01481, EC 1.1.1.2). Catalysed by alcohol dehydrogenase (NADP+): AKR1A1 (103919132).
(6) L-Gulonate => L-Gulono-1,4-lactone. L-Gulono-1,4-lactone + H2O <=> L-Gulonate (R02933, EC 3.1.1.17). Catalysed by gluconolactonase: 103923038, 103923039.
(7) L-Gulono-1,4-lactone => Ascorbate. L-Gulono-1,4-lactone + Oxygen <=> L-xylo-Hexulonolactone + Hydrogen peroxide (R03184, EC 1.1.3.8). Catalysed by L-gulonolactone oxidase: 103917790. Then: Ascorbate <=> L-xylo-Hexulonolactone (R00647). Non-enzymatic. Alternatively: L-Gulono-1,4-lactone + Oxygen <=> Ascorbate + Hydrogen peroxide (R10053, EC 1.1.3.8). Catalysed by L-gulonolactone oxidase: 103917790.

## Adenine ribonucleotide biosynthesis, IMP => ADP,ATP (module M00049, complete in this genome)
(1) IMP => N6-(1,2-Dicarboxyethyl)-AMP. GTP + IMP + L-Aspartate <=> GDP + Orthophosphate + N6-(1,2-Dicarboxyethyl)-AMP (R01135, EC 6.3.4.4). Catalysed by adenylosuccinate synthase: ADSS2 (103914593), ADSS1 (103920547).
(2) N6-(1,2-Dicarboxyethyl)-AMP => AMP. N6-(1,2-Dicarboxyethyl)-AMP <=> Fumarate + AMP (R01083, EC 4.3.2.2). Catalysed by adenylosuccinate lyase: ADSL (103915708).
(3) AMP => ADP. ATP + AMP <=> 2 ADP (R00127, EC 2.7.4.3). Catalysed by adenylate kinase: AK4 (103914038), AK8 (103915358), AK7 (103915678), AK2 (103923737), AK5 (103925163); adenylate kinase: AK6 (103923433); adenylate/nucleoside-diphosphate kinase: AK9 (103918991). Alternatively: Nucleoside triphosphate + AMP <=> NDP + ADP (R00333, EC 2.7.4.10). Catalysed by nucleoside-triphosphate--adenylate kinase: AK3 (103919672).
(4) ADP => ATP. ATP + NDP <=> ADP + Nucleoside triphosphate (R00331, EC 2.7.4.6). Catalysed by nucleoside-diphosphate kinase: 103916674, 103916675, 103917201, NME7 (103922441), NME6 (103924106); adenylate/nucleoside-diphosphate kinase: AK9.

## Pyrimidine ribonucleotide biosynthesis, UMP => UDP/UTP,CDP/CTP (module M00052, complete in this genome)
(1) UMP <=> UDP. ATP + UMP <=> ADP + UDP (R00158, EC 2.7.4.14). Catalysed by UMP-CMP kinase: CMPK1 (103919144); UMP-CMP kinase 2, mitochondrial: CMPK2 (103924060).
(2) UDP <=> UTP. ATP + UDP <=> ADP + UTP (R00156, EC 2.7.4.6). Catalysed by nucleoside-diphosphate kinase: 103916674, 103916675, 103917201, NME7, NME6; adenylate/nucleoside-diphosphate kinase: AK9.
(3) UTP => CTP. ATP + UTP + Ammonia <=> ADP + Orthophosphate + CTP (R00571, EC 6.3.4.2). Catalysed by CTP synthase: CTPS1 (103916255), CTPS2 (103918211). Alternatively: ATP + UTP + L-Glutamine + H2O <=> ADP + Orthophosphate + CTP + L-Glutamate (R00573, EC 6.3.4.2). Catalysed by CTP synthase: CTPS1, CTPS2.
(4) CTP <=> CDP. ATP + CDP <=> ADP + CTP (R00570, EC 2.7.4.6). Catalysed by nucleoside-diphosphate kinase: 103916674, 103916675, 103917201, NME7, NME6; adenylate/nucleoside-diphosphate kinase: AK9.

## C1-unit interconversion, eukaryotes (module M00141, complete in this genome)
(1) Tetrahydrofolate => 5,10-Methylenetetrahydrofolate. 5,10-Methylenetetrahydrofolate + Glycine + H2O <=> Tetrahydrofolate + L-Serine (R00945, EC 2.1.2.1). Catalysed by glycine hydroxymethyltransferase: SHMT1 (103921452), SHMT2 (103925439).
(2) 5,10-Methylenetetrahydrofolate <=> 5,10-Methenyltetrahydrofolate. 5,10-Methylenetetrahydrofolate + NADP+ <=> 5,10-Methenyltetrahydrofolate + NADPH (R01220, EC 1.5.1.5). Catalysed by methylenetetrahydrofolate dehydrogenase (NADP+) / methenyltetrahydrofolate cyclohydrolase / formyltetrahydrofolate synthetase: MTHFD1 (103924255). Alternatively: 5,10-Methylenetetrahydrofolate + NAD+ <=> 5,10-Methenyltetrahydrofolate + NADH (R01218, EC 1.5.1.15). Catalysed by methylenetetrahydrofolate dehydrogenase(NAD+) / 5,10-methenyltetrahydrofolate cyclohydrolase: MTHFD2 (103917169), MTHFD2L (103917712).
(3) 5,10-Methenyltetrahydrofolate <=> 10-Formyltetrahydrofolate. 5,10-Methenyltetrahydrofolate + H2O <=> 10-Formyltetrahydrofolate + H+ (R01655, EC 3.5.4.9). Catalysed by methylenetetrahydrofolate dehydrogenase (NADP+) / methenyltetrahydrofolate cyclohydrolase / formyltetrahydrofolate synthetase: MTHFD1; methylenetetrahydrofolate dehydrogenase(NAD+) / 5,10-methenyltetrahydrofolate cyclohydrolase: MTHFD2, MTHFD2L.
(4) 10-Formyltetrahydrofolate => Tetrahydrofolate. Tetrahydrofolate + Formate + ATP <=> ADP + Orthophosphate + 10-Formyltetrahydrofolate (R00943, EC 6.3.4.3). Catalysed by methylenetetrahydrofolate dehydrogenase (NADP+) / methenyltetrahydrofolate cyclohydrolase / formyltetrahydrofolate synthetase: MTHFD1; monofunctional C1-tetrahydrofolate synthase, mitochondrial: MTHFD1L (103917054).

## Molybdenum cofactor biosynthesis, GTP => molybdenum cofactor (module M00880, complete in this genome)
(1) GTP => (8S)-3',8-Cyclo-7,8-dihydroguanosine 5'-triphosphate. GTP + S-Adenosyl-L-methionine + Reduced acceptor <=> (8S)-3',8-Cyclo-7,8-dihydroguanosine 5'-triphosphate + 5'-Deoxyadenosine + L-Methionine + Acceptor (R09394, EC 4.1.99.22). Catalysed by GTP 3',8-cyclase / cyclic pyranopterin monophosphate synthase: MOCS1 (103922871).
(2) (8S)-3',8-Cyclo-7,8-dihydroguanosine 5'-triphosphate => Precursor Z. (8S)-3',8-Cyclo-7,8-dihydroguanosine 5'-triphosphate + H2O <=> Precursor Z + Diphosphate (R11372, EC 4.6.1.17). Catalysed by GTP 3',8-cyclase / cyclic pyranopterin monophosphate synthase: MOCS1.
(3) Precursor Z => Molybdopterin. Precursor Z + 2 Thiocarboxy-[sulfur-carrier protein] <=> Molybdopterin + 2 Sulfur-carrier protein (R09395, EC 2.8.1.12). Catalysed by molybdopterin synthase catalytic subunit: 103919436.
(4) Molybdopterin => Adenylated molybdopterin. ATP + Molybdopterin <=> Diphosphate + Adenylated molybdopterin (R09726, EC 2.7.7.75). Catalysed by gephyrin: GPHN (103914370).
(5) Adenylated molybdopterin => Molybdoenzyme molybdenum cofactor. Adenylated molybdopterin + Molybdate <=> Molybdoenzyme molybdenum cofactor + AMP + H2O (R09735, EC 2.10.1.1). Catalysed by gephyrin: GPHN.

## Lipoic acid biosynthesis, animals and bacteria, octanoyl-ACP => dihydrolipoyl-H => dihydrolipoyl-E2 (module M00883, complete in this genome)
(1) Octanoyl-[acp] => [Glycine cleavage system H]-N6-octanoyl-L-lysine. Octanoyl-[acp] + Glycine cleavage system H <=> [Glycine cleavage system H]-N6-octanoyl-L-lysine + Acyl-carrier protein (R12428, EC 2.3.1.181). Catalysed by lipoyl(octanoyl) transferase 2: LIPT2 (103921124).
(2) [Glycine cleavage system H]-N6-octanoyl-L-lysine => Dihydrolipoylprotein. [Glycine cleavage system H]-N6-octanoyl-L-lysine + [Fe-S] cluster scaffold protein carrying a [4Fe-4S]2+ cluster + 2 S-Adenosyl-L-methionine + 2 Reduced [2Fe-2S] ferredoxin + 8 H+ <=> Dihydrolipoylprotein + [Fe-S] cluster scaffold protein + 2 Hydrogen sulfide + 4 Fe2+ + 2 L-Methionine + 2 5'-Deoxyadenosine + 2 Oxidized [2Fe-2S] ferredoxin (R12424, EC 2.8.1.8). Catalysed by lipoyl synthase: LIAS (103924021).
(3) Dihydrolipoylprotein => Enzyme N6-(dihydrolipoyl)lysine. Dihydrolipoylprotein + Lipoyl-carrier protein E2 <=> Glycine cleavage system H + Enzyme N6-(dihydrolipoyl)lysine (R12432, EC 2.3.1.204). Catalysed by lipoyltransferase 1: LIPT1 (103916538).

## Glutathione biosynthesis, glutamate => glutathione (module M00118, complete in this genome)
(1) L-Glutamate => gamma-L-Glutamyl-L-cysteine. ATP + L-Glutamate + L-Cysteine <=> ADP + Orthophosphate + gamma-L-Glutamyl-L-cysteine (R00894, EC 6.3.2.2). Catalysed by glutamate---cysteine ligase catalytic subunit: GCLC (103924626); glutamate---cysteine ligase regulatory subunit: GCLM (103925188).
(2) gamma-L-Glutamyl-L-cysteine => Glutathione. ATP + gamma-L-Glutamyl-L-cysteine + Glycine <=> ADP + Orthophosphate + Glutathione (R00497, EC 6.3.2.3). Catalysed by glutathione synthase: GSS (103912429).

## Heme biosynthesis, plants and bacteria, glutamate => heme (module M00121, partly present)
(1) L-Glutamate => L-Glutamyl-tRNA(Glu). tRNA(Glu) + L-Glutamate + ATP <=> L-Glutamyl-tRNA(Glu) + Diphosphate + AMP (R05578, EC 6.1.1.17). Catalysed by glutamyl-tRNA synthetase: EARS2 (103913930); bifunctional glutamyl/prolyl-tRNA synthetase: EPRS1 (103925032).
(2) L-Glutamyl-tRNA(Glu) => (S)-4-Amino-5-oxopentanoate. Reaction R04109.
(3) (S)-4-Amino-5-oxopentanoate => 5-Aminolevulinate. Reaction R02272.
(4) 5-Aminolevulinate => Porphobilinogen. 2 5-Aminolevulinate <=> Porphobilinogen + 2 H2O (R00036, EC 4.2.1.24). Catalysed by porphobilinogen synthase: ALAD (103918962).
(5) Porphobilinogen => Hydroxymethylbilane. 4 Porphobilinogen + H2O <=> Hydroxymethylbilane + 4 Ammonia (R00084, EC 2.5.1.61). Catalysed by hydroxymethylbilane synthase: HMBS (103916412).
(6) Hydroxymethylbilane => Uroporphyrinogen III. Hydroxymethylbilane <=> Uroporphyrinogen III + H2O (R03165, EC 4.2.1.75). Catalysed by uroporphyrinogen-III synthase: UROS (103918638).
(7) Uroporphyrinogen III => Coproporphyrinogen III. Uroporphyrinogen III <=> Coproporphyrinogen III + 4 CO2 (R03197, EC 4.1.1.37). Catalysed by uroporphyrinogen decarboxylase: UROD (103919160).
(8) Coproporphyrinogen III => Protoporphyrinogen IX. Coproporphyrinogen III + Oxygen <=> Protoporphyrinogen IX + 2 CO2 + 2 H2O (R03220, EC 1.3.3.3). Catalysed by coproporphyrinogen III oxidase: CPOX (103922505).
(9) Protoporphyrinogen IX => Protoporphyrin. Reaction R03222 or R09489 or R12605.
(10) Protoporphyrin => Heme. Protoporphyrin + Fe2+ <=> Heme + 2 H+ (R00310, EC 4.98.1.1). Catalysed by protoporphyrin/coproporphyrin ferrochelatase: FECH (103916159).

## NAD biosynthesis, tryptophan => quinolinate => NAD (module M00912, partly present)
(1) L-Tryptophan => L-Formylkynurenine. L-Tryptophan + Oxygen <=> L-Formylkynurenine (R00678, EC 1.13.11.11, 1.13.11.52). Catalysed by tryptophan 2,3-dioxygenase: TDO2 (103921783); indoleamine 2,3-dioxygenase: IDO2 (103920552).
(2) L-Formylkynurenine => L-Kynurenine. Reaction R01959.
(3) L-Kynurenine => 3-Hydroxy-L-kynurenine. L-Kynurenine + Oxygen + NADPH + H+ <=> 3-Hydroxy-L-kynurenine + NADP+ + H2O (R01960, EC 1.14.13.9). Catalysed by kynurenine 3-monooxygenase: KMO (103914153).
(4) 3-Hydroxy-L-kynurenine => 3-Hydroxyanthranilate. 3-Hydroxy-L-kynurenine + H2O <=> 3-Hydroxyanthranilate + L-Alanine (R02668, EC 3.7.1.3). Catalysed by kynureninase: KYNU (103912635).
(5) 3-Hydroxyanthranilate => 2-Amino-3-carboxymuconate semialdehyde. 3-Hydroxyanthranilate + Oxygen <=> 2-Amino-3-carboxymuconate semialdehyde (R02665, EC 1.13.11.6). Catalysed by 3-hydroxyanthranilate 3,4-dioxygenase: HAAO (103918080).
(6) 2-Amino-3-carboxymuconate semialdehyde => Quinolinate. Quinolinate + H2O <=> 2-Amino-3-carboxymuconate semialdehyde (R04293). Non-enzymatic.
(7) Quinolinate => Nicotinate D-ribonucleotide. Reaction R03348.
(8) Nicotinate D-ribonucleotide => Deamino-NAD+. ATP + Nicotinate D-ribonucleotide <=> Diphosphate + Deamino-NAD+ (R03005, EC 2.7.7.1, 2.7.7.18). Catalysed by nicotinamide mononucleotide adenylyltransferase: NMNAT2 (103917510), NMNAT3 (103917842), NMNAT1 (103917972).
(9) Deamino-NAD+ => NAD+. ATP + Deamino-NAD+ + L-Glutamine + H2O <=> AMP + Diphosphate + NAD+ + L-Glutamate (R00257, EC 6.3.5.1). Catalysed by NAD+ synthase (glutamine-hydrolysing): NADSYN1 (103925817).

## Lipoic acid biosynthesis, plants and bacteria, octanoyl-ACP => dihydrolipoyl-E2/H (module M00881, partly present)
(1) Octanoyl-[acp] => [Lipoyl-carrier protein E2]-N6-octanoyl-L-lysine. Octanoyl-[acp] + Lipoyl-carrier protein E2 <=> [Lipoyl-carrier protein E2]-N6-octanoyl-L-lysine + Acyl-carrier protein (R12427, EC 2.3.1.181). Catalysed by lipoyltransferase 1: LIPT1.
(2) [Lipoyl-carrier protein E2]-N6-octanoyl-L-lysine => Enzyme N6-(dihydrolipoyl)lysine. [Lipoyl-carrier protein E2]-N6-octanoyl-L-lysine + [Fe-S] cluster scaffold protein carrying a [4Fe-4S]2+ cluster + 2 S-Adenosyl-L-methionine + 2 Reduced [2Fe-2S] ferredoxin + 8 H+ <=> Enzyme N6-(dihydrolipoyl)lysine + [Fe-S] cluster scaffold protein + 2 Hydrogen sulfide + 4 Fe2+ + 2 L-Methionine + 2 5'-Deoxyadenosine + 2 Oxidized [2Fe-2S] ferredoxin (R12423, EC 2.8.1.8). Catalysed by lipoyl synthase: LIAS.
(3) From the substrate of step 1: Octanoyl-[acp] => [Glycine cleavage system H]-N6-octanoyl-L-lysine. Reaction R12428 (LIPT2), as in step 1 of module M00883.
(4) [Glycine cleavage system H]-N6-octanoyl-L-lysine => Dihydrolipoylprotein. Reaction R12424 (LIAS), as in step 2 of module M00883.

## Further reactions
* Malonyl-[acp] methyl ester => 3-Ketoglutaryl-[acp] methyl ester. Malonyl-[acp] methyl ester + Malonyl-[acyl-carrier protein] <=> 3-Ketoglutaryl-[acp] methyl ester + CO2 + Acyl-carrier protein (R10115, EC 2.3.1.179). Catalysed by 3-oxoacyl-[acyl-carrier-protein] synthase II: OXSM (103917079).
* Glutaryl-[acp] methyl ester => 3-Ketopimeloyl-[acp] methyl ester. Glutaryl-[acp] methyl ester + Malonyl-[acyl-carrier protein] <=> 3-Ketopimeloyl-[acp] methyl ester + CO2 + Acyl-carrier protein (R10119, EC 2.3.1.179). Catalysed by 3-oxoacyl-[acyl-carrier-protein] synthase II: OXSM.
* Riboflavin => FMN. ATP + Riboflavin <=> ADP + FMN (R00549, EC 2.7.1.26). Catalysed by riboflavin kinase: RFK (103920429), 103920443.
* 5-Methoxy-2-methyl-3-(all-trans-polyprenyl)benzene-1,4-diol => 3-Demethylubiquinol. 5-Methoxy-2-methyl-3-(all-trans-polyprenyl)benzene-1,4-diol + Reduced acceptor + Oxygen <=> 3-Demethylubiquinol + Acceptor + H2O (R12067, EC 1.14.99.60). Catalysed by 3-demethoxyubiquinol 3-hydroxylase: COQ7.
* Cob(II)yrinate a,c diamide => Adenosyl cobyrinate a,c diamide. 2 ATP + 2 Cob(II)yrinate a,c diamide + [Reduced NADPH---hemoprotein reductase] <=> 2 Triphosphate + 2 Adenosyl cobyrinate a,c diamide + [Oxidized NADPH---hemoprotein reductase] (R12184, EC 2.5.1.17). Catalysed by cob(I)alamin adenosyltransferase: MMAB (103925692).
* Coproporphyrin III => Fe-coproporphyrin III. Fe-coproporphyrin III + 2 H+ <=> Coproporphyrin III + Fe2+ (R11329, EC 4.99.1.9). Catalysed by protoporphyrin/coproporphyrin ferrochelatase: FECH.
* D-Mannose 6-phosphate <=> D-Mannose 1-phosphate (R01818, EC 5.4.2.8). Catalysed by phosphomannomutase: PMM1 (103915775), PMM2 (103917557).
* D-Mannose 1-phosphate => GDP-mannose. GTP + D-Mannose 1-phosphate <=> Diphosphate + GDP-mannose (R00885, EC 2.7.7.13). Catalysed by mannose-1-phosphate guanylyltransferase: GMPPA (103920503).
* Glycine => 5-Aminolevulinate. Succinyl-CoA + Glycine <=> 5-Aminolevulinate + CoA + CO2 (R00830, EC 2.3.1.37). Catalysed by 5-aminolevulinate synthase: ALAS1 (103915086).
* Dihydrofolate <=> Tetrahydrofolate. Tetrahydrofolate + NAD+ <=> Dihydrofolate + NADH + H+ (R00936, EC 1.5.1.3). Catalysed by dihydrofolate reductase: DHFR (103923426).
* Dihydrofolate <=> Tetrahydrofolate. Tetrahydrofolate + NADP+ <=> Dihydrofolate + NADPH + H+ (R00939, EC 1.5.1.3). Catalysed by dihydrofolate reductase: DHFR.
* 2-Oxo-3-hydroxy-4-phosphobutanoate <=> O-Phospho-4-hydroxy-L-threonine. O-Phospho-4-hydroxy-L-threonine + 2-Oxoglutarate <=> 2-Oxo-3-hydroxy-4-phosphobutanoate + L-Glutamate (R05085, EC 2.6.1.52). Catalysed by phosphoserine aminotransferase: PSAT1 (103920386).
* (R)-4'-Phosphopantothenoyl-L-cysteine => Pantetheine 4'-phosphate. (R)-4'-Phosphopantothenoyl-L-cysteine <=> Pantetheine 4'-phosphate + CO2 (R03269, EC 4.1.1.36). Catalysed by phosphopantothenoylcysteine decarboxylase: PPCDC (103925426).
* Pantetheine 4'-phosphate => Dephospho-CoA. ATP + Pantetheine 4'-phosphate <=> Diphosphate + Dephospho-CoA (R03035, EC 2.7.7.3). Catalysed by phosphopantetheine adenylyltransferase / dephospho-CoA kinase: COASY (103920531).
* Thiamin monophosphate => Thiamine. Thiamin monophosphate + H2O <=> Thiamine + Orthophosphate (R02135, EC 3.1.3.1). Catalysed by alkaline phosphatase: 103916581, 103916582.
* Thiamine => Thiamin diphosphate. ATP + Thiamine <=> AMP + Thiamin diphosphate (R00619, EC 2.7.6.2). Catalysed by thiamine pyrophosphokinase: TPK1 (103914867).
* (S)-Dihydroorotate => Orotate. (S)-Dihydroorotate + Quinone <=> Orotate + Hydroquinone (R01868, EC 1.3.5.2). Catalysed by dihydroorotate dehydrogenase: DHODH (103926391).
* Orotate + 5-Phospho-alpha-D-ribose 1-diphosphate => Orotidine 5'-phosphate. Orotidine 5'-phosphate + Diphosphate <=> Orotate + 5-Phospho-alpha-D-ribose 1-diphosphate (R01870, EC 2.4.2.10). Catalysed by uridine monophosphate synthetase: UMPS (103919633).
* Orotidine 5'-phosphate => UMP. Orotidine 5'-phosphate <=> UMP + CO2 (R00965, EC 4.1.1.23). Catalysed by uridine monophosphate synthetase: UMPS.
* L-Valine <=> 3-Methyl-2-oxobutanoic acid. L-Valine + 2-Oxoglutarate <=> 3-Methyl-2-oxobutanoic acid + L-Glutamate (R01214, EC 2.6.1.42). Catalysed by branched-chain amino acid aminotransferase: BCAT1 (103924334).
* Pantothenate => D-4'-Phosphopantothenate. ATP + Pantothenate <=> ADP + D-4'-Phosphopantothenate (R03018, EC 2.7.1.33). Catalysed by type II pantothenate kinase: PANK3 (103912268), PANK1 (103913623), PANK2 (103923497).
* Dephospho-CoA => CoA. ATP + Dephospho-CoA <=> ADP + CoA (R00130, EC 2.7.1.24). Catalysed by phosphopantetheine adenylyltransferase / dephospho-CoA kinase: COASY.
* 3-Aminopropanal => beta-Alanine. 3-Aminopropanal + NAD+ + H2O <=> beta-Alanine + NADH + H+ (R00904, EC 1.2.1.3). Catalysed by aldehyde dehydrogenase (NAD+): 103913706, ALDH2 (103925670).
* 7,8-Dihydroneopterin 3'-triphosphate => 7,8-Dihydroneopterin. 7,8-Dihydroneopterin 3'-triphosphate + 3 H2O <=> 7,8-Dihydroneopterin + 3 Orthophosphate (R04620, EC 3.1.3.1). Catalysed by alkaline phosphatase: 103916581, 103916582.
* Vitamin K1 epoxide => Phylloquinone. Phylloquinone + Oxidized dithiothreitol + H2O <=> Vitamin K1 epoxide + Dithiothreitol (R03511, EC 1.17.4.4). Catalysed by vitamin-K-epoxide reductase (warfarin-sensitive): VKORC1L1 (103925608).
* Heme => Heme O. Heme + H2O + trans,trans-Farnesyl diphosphate <=> Heme O + Diphosphate (R07411, EC 2.5.1.141). Catalysed by heme o synthase: 103918978.
* Heme O => Heme A. Heme O + H2O + 2 Acceptor <=> Heme A + 2 Reduced acceptor (R07412, EC 1.17.99.9). Catalysed by heme a synthase: COX15 (103916283).
* GTP => 7,8-Dihydroneopterin 3'-triphosphate. GTP + H2O <=> 7,8-Dihydroneopterin 3'-triphosphate + Formate (R00424, EC 3.5.4.16). Catalysed by GTP cyclohydrolase IA: GCH1 (103915979).
* 7,8-Dihydroneopterin 3'-triphosphate => 6-Pyruvoyltetrahydropterin. 7,8-Dihydroneopterin 3'-triphosphate <=> 6-Pyruvoyltetrahydropterin + Triphosphate (R04286, EC 4.2.3.12). Catalysed by 6-pyruvoyltetrahydropterin/6-carboxytetrahydropterin synthase: PTS (103921569).
* 6-Pyruvoyltetrahydropterin => Tetrahydrobiopterin. Tetrahydrobiopterin + 2 NADP+ <=> 6-Pyruvoyltetrahydropterin + 2 NADPH + 2 H+ (R08208, EC 1.1.1.153). Catalysed by sepiapterin reductase: SPR (103914283).
* 2,3-Epoxymenaquinone => Menaquinone. 2,3-Epoxymenaquinone + Dithiothreitol <=> Menaquinone + Oxidized dithiothreitol + H2O (R09992, EC 1.17.4.4). Catalysed by vitamin-K-epoxide reductase (warfarin-sensitive): VKORC1L1.
* NAD+ => NADP+. ATP + NAD+ <=> ADP + NADP+ (R00104, EC 2.7.1.23). Catalysed by NAD+ kinase: NADK (103917928), NADK2 (103921469).
* Dihydrofolate <=> Folate. Dihydrofolate + NAD+ <=> Folate + NADH + H+ (R02235, EC 1.5.1.3). Catalysed by dihydrofolate reductase: DHFR.
* Folate => Tetrahydrofolate. Tetrahydrofolate + 2 NAD+ <=> Folate + 2 NADH + 2 H+ (R00937, EC 1.5.1.3). Catalysed by dihydrofolate reductase: DHFR.
* Folate => Tetrahydrofolate. Tetrahydrofolate + 2 NADP+ <=> Folate + 2 NADPH + 2 H+ (R00940, EC 1.5.1.3). Catalysed by dihydrofolate reductase: DHFR.
* Dihydrofolate <=> Folate. Dihydrofolate + NADP+ <=> Folate + NADPH + H+ (R02236, EC 1.5.1.3). Catalysed by dihydrofolate reductase: DHFR.
* Enzyme N6-(dihydrolipoyl)lysine <=> Enzyme N6-(lipoyl)lysine. Enzyme N6-(dihydrolipoyl)lysine + NAD+ <=> Enzyme N6-(lipoyl)lysine + NADH + H+ (R07618, EC 1.8.1.4). Catalysed by dihydrolipoyl dehydrogenase: DLD (103917267).
* beta-Carotene => Retinal. beta-Carotene + Oxygen <=> 2 Retinal (R00032, EC 1.13.11.63). Catalysed by beta-carotene 15,15'-dioxygenase: BCO1 (103923863).
* Pyridoxal <=> Pyridoxal phosphate. Pyridoxal phosphate + H2O <=> Pyridoxal + Orthophosphate (R00173, EC 3.1.3.74). Catalysed by pyridoxal phosphate phosphatase PHOSPHO2: PHOSPHO2 (103918164).
* Pyridoxal <=> Pyridoxal phosphate. ATP + Pyridoxal <=> ADP + Pyridoxal phosphate (R00174, EC 2.7.1.35). Catalysed by pyridoxine kinase: PDXK (103922511).
* L-Methionine => S-Adenosyl-L-methionine. Orthophosphate + Diphosphate + S-Adenosyl-L-methionine <=> ATP + L-Methionine + H2O (R00177, EC 2.5.1.6). Catalysed by S-adenosylmethionine synthetase: MAT2B (103912324), MAT2A (103923232), MAT1A (103924200).
* Nicotinate => Nicotinate D-ribonucleotide. Nicotinate D-ribonucleotide + Diphosphate + ADP + Orthophosphate <=> Nicotinate + 5-Phospho-alpha-D-ribose 1-diphosphate + ATP + H2O + H+ (R01724, EC 6.3.4.21). Catalysed by nicotinate phosphoribosyltransferase: NAPRT (103926002).
* Cob(I)alamin => Cobamide coenzyme. ATP + Cob(I)alamin <=> Triphosphate + Cobamide coenzyme (R01492, EC 2.5.1.17). Catalysed by cob(I)alamin adenosyltransferase: MMAB.
* Pyridoxine <=> Pyridoxine phosphate. ATP + Pyridoxine <=> ADP + Pyridoxine phosphate (R01909, EC 2.7.1.35). Catalysed by pyridoxine kinase: PDXK.
* Pyridoxine <=> Pyridoxine phosphate. Pyridoxine + Orthophosphate <=> Pyridoxine phosphate + H2O (R01911, EC 3.1.3.74). Catalysed by pyridoxal phosphate phosphatase PHOSPHO2: PHOSPHO2.
* Retinol <=> Retinal. Retinol + NAD+ <=> Retinal + NADH + H+ (R02124, EC 1.1.1.105). Catalysed by all-trans-retinol dehydrogenase (NAD+): 103923670, 103923671.
* 3-(4-Hydroxyphenyl)pyruvate => Homogentisate. 3-(4-Hydroxyphenyl)pyruvate + Oxygen <=> Homogentisate + CO2 (R02521, EC 1.13.11.27). Catalysed by 4-hydroxyphenylpyruvate dioxygenase: HPD (103914563).
* L-Cysteine => [Enzyme]-S-sulfanylcysteine. [Enzyme]-cysteine + L-Cysteine <=> [Enzyme]-S-sulfanylcysteine + L-Alanine (R07460, EC 2.8.1.7). Catalysed by cysteine desulfurase: NFS1 (103921393).
* Retinol <=> Retinal. Retinol + NADP+ <=> Retinal + NADPH + H+ (R08379, EC 1.1.1.300). Catalysed by short-chain dehydrogenase/reductase 3: DHRS3 (103917993); retinol dehydrogenase 12: 103914367.
* 7,8-Dihydrobiopterin => Tetrahydrobiopterin. Tetrahydrobiopterin + NADP+ <=> 7,8-Dihydrobiopterin + NADPH + H+ (R11765, EC 1.5.1.3). Catalysed by dihydrofolate reductase: DHFR.
* THF-polyglutamate => Tetrahydrofolate. THF-polyglutamate + (n-1) H2O <=> Tetrahydrofolate + (n-1) L-Glutamate (R04242, EC 3.4.19.9). Catalysed by gamma-glutamyl hydrolase: GGH (103923701).

## Modules complete in this genome
* Ubiquinone biosynthesis, eukaryotes, 4-hydroxybenzoate + polyprenyl-PP => ubiquinone (M00128)
* Ascorbate biosynthesis, animals, glucose-1P => ascorbate (M00129)
* Adenine ribonucleotide biosynthesis, IMP => ADP,ATP (M00049)
* Pyrimidine ribonucleotide biosynthesis, UMP => UDP/UTP,CDP/CTP (M00052)
* C1-unit interconversion, eukaryotes (M00141)
* Glutathione biosynthesis, glutamate => glutathione (M00118)
* Tetrahydrobiopterin biosynthesis, GTP => BH4 (M00842)
* Lipoic acid biosynthesis, eukaryotes, octanoyl-ACP => dihydrolipoyl-H (M00882)
* Lipoic acid biosynthesis, animals and bacteria, octanoyl-ACP => dihydrolipoyl-H => dihydrolipoyl-E2 (M00883)
* Molybdenum cofactor biosynthesis, GTP => molybdenum cofactor (M00880)
